One subsystem of 214851.0 (lanl/friendlyNets), a genome-scale metabolic model of Subdoligranulum variabile: 5 reactions and 3 genes.
The model file names no subsystems; reactions are grouped by the subsystem or pathway that their identifiers have in BiGG, VMH, KEGG or MetaCyc, so a group may be only a fragment of its pathway.

- Propionyl-CoA + ATP + H2CO3 -> D-methylmalonyl-CoA + ADP + Phosphate + H+ in the cytosol. Propanoyl-CoA:carbon-dioxide ligase (ADP-forming) (EC 6.4.1.3), encoded by WP_007046822.1.
- L-Isoleucine + 2-Oxoglutarate <-> 3MOP + L-Glutamate in the cytosol. L-Isoleucine:2-oxoglutarate aminotransferase (EC 2.6.1.42), encoded by WP_007047652.1.
- L-Valine + 2-Oxoglutarate <-> L-Glutamate + 3-Methyl-2-oxobutanoate in the cytosol. L-Valine:2-oxoglutarate aminotransferase (EC 2.6.1.42, 2.6.1.6), encoded by WP_007047652.1.
- 2-Oxoglutarate + L-Leucine <-> 4MOP + L-Glutamate in the cytosol. L-Leucine:2-oxoglutarate aminotransferase (EC 2.6.1.42, 2.6.1.6, 2.6.1.67), encoded by WP_007047652.1.
- Acetyl-CoA + Propionyl-CoA <-> 2-Methylacetoacetyl-CoA + CoA in the cytosol. acetyl-CoA:propanoyl-CoA 2-C-acetyltransferase (EC 2.3.1.16, 2.3.1.9), encoded by WP_007045831.1.

Subsystem: Valine, leucine and isoleucine degradation